Isoquinoline alkaloid biosynthesis in Roseburia hominis (strain DSM 16839 / NCIMB 14029 / A2-183)
Subsystem of Path2Models BMID000000140592, a genome-scale metabolic model of Roseburia hominis (strain DSM 16839 / NCIMB 14029 / A2-183). It holds 2 reactions and 2 genes.
The model assigns no subsystems; reactions are grouped by the KEGG pathway of their KEGG reaction, so a group may be only a fragment of its pathway. Arrows are two-way because the pipeline did not curate directions.

reaction | equation | compartment | EC | gene rule | PMID
MNXR32524_i: L-tyrosine:2-oxoglutarate aminotransferase | 2-oxoglutarate + L-tyrosine zwitterion <=> 3-(4-hydroxyphenyl)pyruvate + L-glutamate | intracellular | 2.6.1.1, 2.6.1.5, 2.6.1.57, 2.6.1.9 | RHOM_RS10630 or hisC | -
MNXR14134_i: L-Tyrosine:oxygen oxidoreductase (deaminating) | H(+) + H2O + dioxygen + L-tyrosine zwitterion <=> H(+) + NH4(+) + 3-(4-hydroxyphenyl)pyruvate + hydrogen peroxide | intracellular | 1.4.3.2 | hisC or RHOM_RS10630 | -

Genes: RHOM_RS10630, hisC